Methionine and cysteine metabolism in an organism or community that the file does not name
Subsystem of MegaModel for ASV00239;seqs=120783;samples=1230 from 2 members (ModelSEED/MicrobiomeNotebooks), a genome-scale metabolic model of an organism or community that the file does not name. It holds 6 reactions and 8 genes.
The model file names no subsystems; reactions are grouped by the subsystem or pathway that their identifiers have in BiGG, VMH, KEGG or MetaCyc, so a group may be only a fragment of its pathway.

1. S-Adenosyl-L-methionine DNA cytosine-5--methyltransferase
   DNA cytosine + S-Adenosyl-L-methionine -> DNA 5-methylcytosine + S-Adenosyl-L-homocysteine + H+  (cytosol)
   Genes: A4V00_RS02440

2. S-adenosylhomocysteine nucleosidase reversible, EC 3.2.2.9
   S-Adenosyl-L-homocysteine + H2O <-> S-Ribosyl-L-homocysteine + Adenine  (cytosol)
   Genes: (A4V00_RS08540 or A4V00_RS06275) and (A4V00_RS08540 or A4V00_RS06275)

3. 5-MethyltetrahydrofolateL-homocysteine S-methyltransferase, EC 2.1.1.13
   5-Methyltetrahydrofolate + L-homocysteine <-> H+ + L-methionine + 5,6,7,8-Tetrahydrofolate  (cytosol)
   Genes: A4V00_RS00145 or A4V00_RS00150

4. Serine acetyltransferase (EC 2.3.1.30)
   Acetyl-CoA + L-serine -> O-Acetyl-L-serine + CoA  (cytosol)
   Genes: A4V00_RS12480

5. cysteine synthase (Thiosulfate), EC 2.5.1.47
   O-Acetyl-L-serine + Reduced thioredoxin + thiosulfate(2-) <-> Acetate + L-cysteine + H+ + Sulfite + Oxidized thioredoxin  (cytosol)
   Genes: A4V00_RS08455

6. L-Serine Ammonia-Lyase Ec:4.3.1.17
   L-serine -> Ammonium + Pyruvate  (cytosol)
   Genes: A4V00_RS09990 and A4V00_RS09990